One subsystem of Gut microbiome atlas model msp_0345, a genome-scale metabolic model of Faecalibacterium prausnitzii 8 (metagenomic species pangenome msp_0345): 3 reactions.
The model file names no subsystems; reactions are grouped by the subsystem or pathway that their identifiers have in BiGG, VMH, KEGG or MetaCyc, so a group may be only a fragment of its pathway.

- 2 NADPH + 2 H+ + Trinitrotoluene => H2O + 2 NADP + 4-Hydroxylamino-2,6-dinitrotoluene in the cytosol. rxn07804 (EC 1.-.-.-), no gene assigned.
- 2 NADH + 2 H+ + Trinitrotoluene => H2O + 2 NAD + 4-Hydroxylamino-2,6-dinitrotoluene in the cytosol. rxn07807 (EC 1.-.-.-), no gene assigned.
- 2 NADH + 2 H+ + Trinitrotoluene <=> H2O + 2 NAD + 2-Hydroxylamino-4,6-dinitrotoluene in the cytosol. rxn07832 (EC 1.-.-.-), no gene assigned.

Subsystem: Nitrotoluene degradation